Degradation of aromatic compounds - Xenorhabdus doucetiae
KEGG pathway xdo01220
Organism: Xenorhabdus doucetiae (Prokaryotes > Bacteria > Enterobacteria > Xenorhabdus)
The steps and any description are KEGG's general ones. This genome's genes are matched to them by orthology.
Class: Pathway map

Microorganisms are known to be capable of degrading diverse chemical substances including man-made chemicals in the environment that are mostly aromatic compounds. This diagram illustrates combination patterns of reaction modules for biodegradation of aromatic compounds, consisting of three main types of ring dihydroxylation modules, followed by meta- or ortho-cleavage modules, together with an optional preprocessing module for converting methyl group to carboxyl group on the aromatic ring.

Homoprotocatechuate degradation, homoprotocatechuate => 2-oxohept-3-enedioate (module M00533, complete in this genome):
(1) 3,4-Dihydroxyphenylacetate => 2-Hydroxy-5-carboxymethylmuconate semialdehyde. 3,4-Dihydroxyphenylacetate + Oxygen <=> 2-Hydroxy-5-carboxymethylmuconate semialdehyde (R03303, EC 1.13.11.15). Catalysed by 3,4-dihydroxyphenylacetate 2,3-dioxygenase: hpaD (XDD1_1023).
(2) 2-Hydroxy-5-carboxymethylmuconate semialdehyde => 5-Carboxymethyl-2-hydroxymuconate. 2-Hydroxy-5-carboxymethylmuconate semialdehyde + NAD+ + H2O <=> 5-Carboxymethyl-2-hydroxymuconate + NADH + H+ (R04418, EC 1.2.1.60). Catalysed by 5-carboxymethyl-2-hydroxymuconic-semialdehyde dehydrogenase: hpaE (XDD1_1024).
(3) 5-Carboxymethyl-2-hydroxymuconate <=> 5-Carboxy-2-oxohept-3-enedioate (R04379, EC 5.3.3.10). Catalysed by 5-carboxymethyl-2-hydroxymuconate isomerase: hpaF (XDD1_1022).
(4) 5-Carboxy-2-oxohept-3-enedioate => 2-Hydroxyhepta-2,4-dienedioate. 5-Carboxy-2-oxohept-3-enedioate <=> 2-Hydroxyhepta-2,4-dienedioate + CO2 (R04380, EC 4.1.1.68). Catalysed by 5-oxopent-3-ene-1,2,5-tricarboxylate decarboxylase / 2-hydroxyhepta-2,4-diene-1,7-dioate isomerase: hpaG2 (XDD1_1025), hpaG1 (XDD1_1026).
(5) 2-Hydroxyhepta-2,4-dienedioate => 2-Oxohept-3-enedioate. 2-Oxohept-3-enedioate <=> 2-Hydroxyhepta-2,4-dienedioate (R04134, EC 5.3.3.-). Catalysed by 5-oxopent-3-ene-1,2,5-tricarboxylate decarboxylase / 2-hydroxyhepta-2,4-diene-1,7-dioate isomerase: hpaG2, hpaG1.

Further reactions:
- 2-Hydroxymuconate <=> gamma-Oxalocrotonate (R03966, EC 5.3.2.6). Catalysed by 4-oxalocrotonate tautomerase: XDD1_3770.
- Acetaldehyde => Acetyl-CoA. Acetaldehyde + CoA + NAD+ <=> Acetyl-CoA + NADH + H+ (R00228, EC 1.2.1.10). Catalysed by acetaldehyde dehydrogenase / alcohol dehydrogenase: adhE (XDD1_2236).
- 2-Hydroxy-5-methyl-cis,cis-muconate <=> 2-Oxo-5-methyl-cis-muconate (R05389, EC 5.3.2.6). Catalysed by 4-oxalocrotonate tautomerase: XDD1_3770.
- 2-Oxo-2,3-dihydrofuran-5-acetate => 3-Oxoadipate. 2-Oxo-2,3-dihydrofuran-5-acetate + H2O <=> 3-Oxoadipate (R02991, EC 3.1.1.24). Catalysed by 3-oxoadipate enol-lactonase: XDD1_1056.
- Phenol => 4-Hydroxybenzoate. 4-Hydroxybenzoate <=> Phenol + CO2 (R01238, EC 4.1.1.61). Catalysed by flavin prenyltransferase: ubiX (XDD1_2658).
- 4-Hydroxyphenylacetate => 3,4-Dihydroxyphenylacetate. 4-Hydroxyphenylacetate + Oxygen + NADH + H+ <=> 3,4-Dihydroxyphenylacetate + NAD+ + H2O (R02698, EC 1.14.14.9). Catalysed by 4-hydroxyphenylacetate 3-monooxygenase: XDD1_0415, hpaB (XDD1_1013); flavin reductase (NADH): hpaC (XDD1_1012).
- 1-Hydroxymethylnaphthalene => 1-Naphthaldehyde. 1-Hydroxymethylnaphthalene + NAD+ <=> 1-Naphthaldehyde + NADH + H+ (R06917, EC 1.1.1.1). Catalysed by S-(hydroxymethyl)glutathione dehydrogenase / alcohol dehydrogenase: frmA (XDD1_2291); acetaldehyde dehydrogenase / alcohol dehydrogenase: adhE; alcohol dehydrogenase: yiaY (XDD1_1520).
- (2-Naphthyl)methanol => 2-Naphthaldehyde. (2-Naphthyl)methanol + NAD+ <=> 2-Naphthaldehyde + NADH + H+ (R06927, EC 1.1.1.1). Catalysed by S-(hydroxymethyl)glutathione dehydrogenase / alcohol dehydrogenase: frmA; acetaldehyde dehydrogenase / alcohol dehydrogenase: adhE; alcohol dehydrogenase: yiaY.

Modules complete in this genome:
- Homoprotocatechuate degradation, homoprotocatechuate => 2-oxohept-3-enedioate (M00533)
